One subsystem of KBase model GCF_000018885.1, a genome-scale metabolic model of Renibacterium salmoninarum ATCC 33209: 17 reactions and 22 genes.
The model file names no subsystems; reactions are grouped by the subsystem or pathway that their identifiers have in BiGG, VMH, KEGG or MetaCyc, so a group may be only a fragment of its pathway.

1. Salicin 6-phosphate glucohydrolase, EC 3.2.1.86
   H2O + Salicin-6P → beta-D-Glucose 6-phosphate + Saligenin  (cytosol)
   Genes: RSAL33209_RS07435 and RSAL33209_RS14995

2. beta-D-Glucose 6-phosphate ketol-isomerase, EC 5.3.1.9
   beta-D-Glucose 6-phosphate ⇌ D-fructose-6-phosphate  (cytosol)
   Genes: RSAL33209_RS09945

3. ATP:beta-D-glucose 6-phosphotransferase, EC 2.7.1.1, 2.7.1.2
   ATP + beta-D-Glucose ⇌ ADP + H+ + beta-D-Glucose 6-phosphate  (cytosol)
   Genes: RSAL33209_RS12280

4. alpha-D-Glucose 6-phosphate ketol-isomerase, EC 5.1.3.15, 5.3.1.9
   D-glucose-6-phosphate ⇌ beta-D-Glucose 6-phosphate  (cytosol)
   Genes: RSAL33209_RS09945

5. GTP:oxaloacetate carboxy-lyase (adding GTP;phosphoenolpyruvate-forming), EC 4.1.1.32
   Oxaloacetate + GTP → CO2 + GDP + Phosphoenolpyruvate  (cytosol)
   Genes: RSAL33209_RS00135

6. ATP:pyruvate 2-O-phosphotransferase, EC 2.7.1.40
   ATP + Pyruvate ⇌ ADP + Phosphoenolpyruvate + H+  (cytosol)
   Genes: RSAL33209_RS10285

7. 2-phospho-D-glycerate hydro-lyase (phosphoenolpyruvate-forming), EC 4.2.1.11
   2-Phospho-D-glycerate ⇌ H2O + Phosphoenolpyruvate  (cytosol)
   Genes: RSAL33209_RS01380

8. (S)-Lactate:NAD+ oxidoreductase, EC 1.1.1.27
   NAD + L-Lactate ⇌ NADH + Pyruvate + H+  (cytosol)
   Genes: RSAL33209_RS12060

9. pyruvate:thiamin diphosphate acetaldehydetransferase (decarboxylating), EC 1.2.4.1, 2.2.1.6, 4.1.1.1
   Pyruvate + TPP + H+ → CO2 + 2-Hydroxyethyl-ThPP  (cytosol)
   Genes: (RSAL33209_RS04495 and RSAL33209_RS04500) or RSAL33209_RS04765 or (RSAL33209_RS02405 and RSAL33209_RS02300 and RSAL33209_RS02295)

10. 2-(alpha-Hydroxyethyl)thiamine diphosphate:lipoamide, EC 1.2.4.1
   Lipoamide + 2-Hydroxyethyl-ThPP ⇌ TPP + S-Acetyldihydrolipoamide  (cytosol)
   Genes: RSAL33209_RS04765 or (RSAL33209_RS02405 and RSAL33209_RS02300 and RSAL33209_RS02295)

11. Arbutin 6-phosphate glucohydrolase, EC 3.2.1.86
   H2O + Arbutin-6P → Quinol + beta-D-Glucose 6-phosphate  (cytosol)
   Genes: RSAL33209_RS07435 and RSAL33209_RS14995

12. 2-Phospho-D-glycerate 2,3-phosphomutase, EC 5.4.2.1, 5.4.2.11, 5.4.2.12
   2-Phospho-D-glycerate ⇌ 3-Phosphoglycerate  (cytosol)
   Genes: RSAL33209_RS01690 and RSAL33209_RS14245

13. ATP:3-phospho-D-glycerate 1-phosphotransferase, EC 2.7.2.3
   ATP + 3-Phosphoglycerate ⇌ ADP + 1,3-Bisphospho-D-glycerate  (cytosol)
   Genes: RSAL33209_RS10030

14. D-Glyceraldehyde-3-phosphate:NAD+ oxidoreductase(phosphorylating), EC 1.2.1.12, 1.2.1.59
   NAD + Phosphate + Glyceraldehyde3-phosphate ⇌ NADH + H+ + 1,3-Bisphospho-D-glycerate  (cytosol)
   Genes: RSAL33209_RS10035

15. D-Glyceraldehyde-3-phosphate:NADP+ oxidoreductase(phosphorylating), EC 1.2.1.13, 1.2.1.59
   NADPH + H+ + 1,3-Bisphospho-D-glycerate → NADP + Phosphate + Glyceraldehyde3-phosphate  (cytosol)
   Genes: RSAL33209_RS14600

16. D-glyceraldehyde-3-phosphate aldose-ketose-isomerase, EC 5.3.1.1
   Glyceraldehyde3-phosphate ⇌ Glycerone-phosphate  (cytosol)
   Genes: RSAL33209_RS09980

17. Ethanol:NAD+ oxidoreductase, EC 1.1.1.1, 1.1.1.71
   NAD + Ethanol ⇌ NADH + H+ + Acetaldehyde  (cytosol)
   Genes: RSAL33209_RS06090 and RSAL33209_RS12610

Genes: RSAL33209_RS04765, RSAL33209_RS02405, RSAL33209_RS02300, RSAL33209_RS02295, RSAL33209_RS10285, RSAL33209_RS07435, RSAL33209_RS14995, RSAL33209_RS10035, RSAL33209_RS00135, RSAL33209_RS09945, RSAL33209_RS12060, RSAL33209_RS09980, RSAL33209_RS12280, RSAL33209_RS10030, RSAL33209_RS01690, RSAL33209_RS14245, RSAL33209_RS06090, RSAL33209_RS12610, RSAL33209_RS04495, RSAL33209_RS04500, RSAL33209_RS01380, RSAL33209_RS14600

Subsystem: Glycolysis / Gluconeogenesis